lane121s003958_shovill (franciscozorrilla/soil_auxo): Mannan Metabolism
Organism: an organism or community that the file does not name
7 reactions and 2 genes.
The model file names no subsystems; reactions are grouped by the subsystem or pathway that their identifiers have in BiGG, VMH, KEGG or MetaCyc, so a group may be only a fragment of its pathway.

1. Hydrolysis of galactomannan
   Galactomannan(n=4 repeat units mannose, alpha-1,4 man) + 3 H2O → D-Galactose + 3 D-Mannose  (cytosol)
   Genes: contig00001_331 and contig00014_80

2. Hydrolysis of galactomannan
   Galactomannan(n=6 repeat units mannose, alpha-1,4 man) + 5 H2O → 2 D-Galactose + 4 D-Mannose  (cytosol)
   Genes: contig00001_331 and contig00014_80

3. Hydrolysis of glucomannan
   Glucomannan (n=4 repeat units, glc beta-1,4 man) + 3 H2O → D-Glucose + 3 D-Mannose  (cytosol)
   Genes: contig00001_331 and contig00014_80

4. Hydrolysis of glucomannan
   Glucomannan (n=6 repeat units, glc beta-1,4 man) + 5 H2O → 2 D-Glucose + 4 D-Mannose  (cytosol)
   Genes: contig00001_331 and contig00014_80

5. Mannase
   H2O + Mannotetraose → D-Mannose + Mannotriose (beta-1,4)  (cytosol)
   Genes: contig00001_331

6. Mannase
   H2O + Mannotriose (beta-1,4) → D-Mannose + Mannobiose (beta-1,4)  (cytosol)
   Genes: contig00001_331

7. Mannase
   H2O + Mannobiose (beta-1,4) → 2 D-Mannose  (cytosol)
   Genes: contig00001_331

Genes: contig00001_331, contig00014_80